KBase model GCF_001050475.1: Fatty acid synthesis
Organism: Companilactobacillus ginsenosidimutans
3 reactions.
The model file names no subsystems; reactions are grouped by the subsystem or pathway that their identifiers have in BiGG, VMH, KEGG or MetaCyc, so a group may be only a fragment of its pathway.

1. Fatty acid biosynthesis (n-C18:0)
   8 H2O + 16 NADP + 7 CO2 + 7 ACP + Octadecanoyl-ACP => 16 NADPH + 15 H+ + Acetoacetyl-ACP + 7 Malonyl-acyl-carrierprotein-  (cytosol)

2. b-ketoacyl synthetase (n-C16:1)
   6 H2O + 13 NADP + 8 CoA + 7 CO2 + hexadecenoate => 13 NADPH + Acetyl-CoA + 19 H+ + 7 Malonyl-CoA  (cytosol)

3. b-ketoacyl synthetase (n-C18:1)
   15 NADPH + Acetyl-CoA + 22 H+ + 8 Malonyl-CoA => 7 H2O + 15 NADP + 9 CoA + 8 CO2 + octadecenoate  (cytosol)